One subsystem of 28449.59 (emmamglass/PATHGENN), a genome-scale metabolic model of Neisseria subflava: 6 reactions and 10 genes.
The model file names no subsystems; reactions are grouped by the subsystem or pathway that their identifiers have in BiGG, VMH, KEGG or MetaCyc, so a group may be only a fragment of its pathway.
Identifiers like halk:CUU95_12670 are KEGG genes, often of other species, which seem to stand in for this genome's matching genes.

1. Udp-N-Acetylmuramoyl-L-Alanyl-D-Glutamyl-L-Lysine:Alanyl-D-Alanine Ligase (Adp-Forming), EC 6.3.2.10
   UDP-N-acetylmuramoyl-L-alanyl-D-glutamyl-L-lysine + ATP + Ala-Ala <-> UDP-N-acetylmuramoyl-L-alanyl-D-glutamyl-L-lysyl-D-alanyl-D-alanine + ADP + Phosphate + H+  (cytosol)
   Genes: halk:CUU95_12670 or nsf:FAH66_07390 or net:Neut_0908 or hmo:HM1_1592

2. Undecaprenyl-diphosphate phosphohydrolase, EC 3.6.1.27
   Bactoprenyl diphosphate + H2O -> Phosphate + 2 H+ + Undecaprenylphosphate  (cytosol)
   Genes: psed:DM292_00360 or rec:RHECIAT_PA0000090 or nsf:FAH66_01000

3. Udpmurac(Oyl-L-Ala-D-Gamma-Glu-L-Lys-D-Ala-D-Ala):Undecaprenyl-Phosphate Phospho-N-Acetylmuramoyl-Pentapeptide-Transferase, EC 2.7.8.13
   Undecaprenylphosphate + UDPMurAc(oyl-L-Ala-D-gamma-Glu-L-Lys-D-Ala-D-Ala) <-> MurAc(oyl-L-Ala-D-gamma-Glu-L-Lys-D-Ala-D-Ala)-diphospho- undecaprenol + UMP  (cytosol)
   Genes: nsf:FAH66_07385

4. Udp-N-Acetylmuramoyl-L-Alanyl-Gamma-D-Glutamyl-Meso-2,6-Diaminopimeloyl-D-Alanyl-D-Alanine:Undecaprenyl-Phosphate Phospho-N-Acetylmuramoyl-Pentapeptide-Transferase, EC 2.7.8.13
   Undecaprenylphosphate + UDP-N-acetylmuramoyl-L-alanyl-D-glutamyl-6-carboxy-L-lysyl-D-alanyl- D-alanine <-> Undecaprenyl-diphospho-N-acetylmuramoyl-L-alanyl-D-glutamyl-meso-2-6-diaminopimeloyl-D-alanyl-D-alanine + UMP  (cytosol)
   Genes: nsf:FAH66_07385

5. Udp-N-Acetyl-D-Glucosamine:Undecaprenyl-Diphospho-N-Acetylmuramoyl-L-Alanyl-Gamma-D-Glutamyl-Meso-2,6-Diaminopimeloyl-D-Alanyl-D-Alanine 4-Beta-N-Acetylglucosaminlytransferase, EC 2.4.1.227
   Undecaprenyl-diphospho-N-acetylmuramoyl-L-alanyl-D-glutamyl-meso-2-6-diaminopimeloyl-D-alanyl-D-alanine + UDP-N-acetylglucosamine <-> Undecaprenyl-diphospho-N-acetylmuramoyl--N-acetylglucosamine-L-ala-D-glu-meso-2-6-diaminopimeloyl-D-ala-D-ala + UDP  (cytosol)
   Genes: nfv:FAH67_07925 or lxy:O159_16300

6. Udp-N-Acetyl-D-Glucosamine:N-Acetyl-Alpha-D-Muramyl(Oyl-L-Ala-Gamma-D-Glu-L-Lys-D-Ala-D-Ala)-Diphosphoundecaprenol 4-Beta-N-Acetylglucosaminlytransferase, EC 2.4.1.227
   UDP-N-acetylglucosamine + MurAc(oyl-L-Ala-D-gamma-Glu-L-Lys-D-Ala-D-Ala)-diphospho- undecaprenol <-> Undecaprenyl-diphospho-N-acetylmuramoyl-(N-acetylglucosamine)-L-alanyl-gamma-D-glutamyl-L-lysyl-D-alanyl-D-alanine + UDP  (cytosol)
   Genes: nfv:FAH67_07925 or lxy:O159_16300

Genes: halk:CUU95_12670, nsf:FAH66_07390, net:Neut_0908, hmo:HM1_1592, nsf:FAH66_07385, nfv:FAH67_07925, lxy:O159_16300, psed:DM292_00360, rec:RHECIAT_PA0000090, nsf:FAH66_01000

Subsystem: Peptidoglycan biosynthesis